Pathway: Biosynthesis of amino acids - Musca domestica (house fly)
KEGG pathway mde01230
Organism: Musca domestica (house fly) (Eukaryotes > Animals > Insects > Diptera)
The steps and any description are KEGG's general ones. This genome's genes are matched to them by orthology.
Class: Pathway map

Glycolysis, core module involving three-carbon compounds (module M00002, complete in this genome)
1. Glycerone phosphate <=> D-Glyceraldehyde 3-phosphate. D-Glyceraldehyde 3-phosphate <=> Glycerone phosphate (R01015, EC 5.3.1.1). Catalysed by triosephosphate isomerase (TIM): 101887841, Tpi (131800540).
2. D-Glyceraldehyde 3-phosphate <=> 3-Phospho-D-glyceroyl phosphate. D-Glyceraldehyde 3-phosphate + Orthophosphate + NAD+ <=> 3-Phospho-D-glyceroyl phosphate + NADH + H+ (R01061, EC 1.2.1.12). Catalysed by glyceraldehyde 3-phosphate dehydrogenase (phosphorylating): Gapdh2 (101887935).
3. 3-Phospho-D-glyceroyl phosphate <=> 3-Phospho-D-glycerate. ATP + 3-Phospho-D-glycerate <=> ADP + 3-Phospho-D-glyceroyl phosphate (R01512, EC 2.7.2.3). Catalysed by phosphoglycerate kinase: Pgk (101899728).
4. 3-Phospho-D-glycerate <=> 2-Phospho-D-glycerate. 2-Phospho-D-glycerate <=> 3-Phospho-D-glycerate (R01518, EC 5.4.2.11). Catalysed by 2,3-bisphosphoglycerate-dependent phosphoglycerate mutase: 101891322, 101896402, 105262275.
5. 2-Phospho-D-glycerate <=> Phosphoenolpyruvate. 2-Phospho-D-glycerate <=> Phosphoenolpyruvate + H2O (R00658, EC 4.2.1.11). Catalysed by enolase 1/2/3: Eno (101894089).
6. Phosphoenolpyruvate => Pyruvate. ATP + Pyruvate <=> ADP + Phosphoenolpyruvate (R00200, EC 2.7.1.40). Catalysed by pyruvate kinase: 101889708, 101890104, 101892944, 101899909, 131802074.

Pentose phosphate pathway, non-oxidative phase, fructose-6P => ribose-5P (module M00007, complete in this genome)
1. D-Fructose 6-phosphate + D-Glyceraldehyde 3-phosphate <=> D-Erythrose 4-phosphate + D-Xylulose 5-phosphate (R01067, EC 2.2.1.1). Catalysed by transketolase: 101888239.
2. D-Erythrose 4-phosphate + D-Fructose 6-phosphate <=> Sedoheptulose 7-phosphate + D-Glyceraldehyde 3-phosphate. Sedoheptulose 7-phosphate + D-Glyceraldehyde 3-phosphate <=> D-Erythrose 4-phosphate + D-Fructose 6-phosphate (R08575, EC 2.2.1.2). Catalysed by transaldolase: Taldo (101901199).
3. Sedoheptulose 7-phosphate + D-Glyceraldehyde 3-phosphate <=> D-Ribose 5-phosphate + D-Xylulose 5-phosphate (R01641, EC 2.2.1.1). Catalysed by transketolase: 101888239.
4. D-Xylulose 5-phosphate <=> D-Ribulose 5-phosphate. D-Ribulose 5-phosphate <=> D-Xylulose 5-phosphate (R01529, EC 5.1.3.1). Catalysed by ribulose-phosphate 3-epimerase: Rpe (101894695).
5. D-Ribulose 5-phosphate <=> D-Ribose 5-phosphate. D-Ribose 5-phosphate <=> D-Ribulose 5-phosphate (R01056, EC 5.3.1.6). Catalysed by ribose 5-phosphate isomerase A: Rpi (101898202).

Citrate cycle, first carbon oxidation, oxaloacetate => 2-oxoglutarate (module M00010, complete in this genome)
1. Oxaloacetate + Acetyl-CoA => Citrate. Citrate + CoA <=> Acetyl-CoA + H2O + Oxaloacetate (R00351, EC 2.3.3.1). Catalysed by citrate synthase: 101888175, 131802297.
2. Citrate => Isocitrate. Citrate <=> cis-Aconitate + H2O (R01325, EC 4.2.1.3). Catalysed by aconitate hydratase: mAcon1 (101888255), 101897916. Then: Isocitrate <=> cis-Aconitate + H2O (R01900, EC 4.2.1.3). Catalysed by aconitate hydratase: mAcon1, 101897916. Alternatively: Citrate <=> Isocitrate (R01324, EC 4.2.1.3). Catalysed by aconitate hydratase: mAcon1, 101897916.
3. Isocitrate => 2-Oxoglutarate. Isocitrate + NADP+ <=> Oxalosuccinate + NADPH + H+ (R01899, EC 1.1.1.42). Catalysed by isocitrate dehydrogenase: Idh (101889639). Then: Oxalosuccinate <=> 2-Oxoglutarate + CO2 (R00268, EC 1.1.1.42). Catalysed by isocitrate dehydrogenase: Idh. Alternatively: Isocitrate + NADP+ <=> 2-Oxoglutarate + CO2 + NADPH + H+ (R00267, EC 1.1.1.42). Catalysed by isocitrate dehydrogenase: Idh. Alternatively: Isocitrate + NAD+ <=> 2-Oxoglutarate + CO2 + NADH + H+ (R00709, EC 1.1.1.41). Catalysed by isocitrate dehydrogenase (NAD+): Idh3a (101893899), Idh3g (101894983), 101895317, Idh3b (101898021).

Serine biosynthesis, glycerate-3P => serine (module M00020, complete in this genome)
1. 3-Phospho-D-glycerate <=> 3-Phosphonooxypyruvate. 3-Phospho-D-glycerate + NAD+ <=> 3-Phosphonooxypyruvate + NADH + H+ (R01513, EC 1.1.1.95). Catalysed by D-3-phosphoglycerate dehydrogenase / 2-oxoglutarate reductase: 101887577.
2. 3-Phosphonooxypyruvate <=> O-Phospho-L-serine. O-Phospho-L-serine + 2-Oxoglutarate <=> 3-Phosphonooxypyruvate + L-Glutamate (R04173, EC 2.6.1.52). Catalysed by phosphoserine aminotransferase: 101892771.
3. O-Phospho-L-serine => L-Serine. O-Phospho-L-serine + H2O <=> L-Serine + Orthophosphate (R00582, EC 3.1.3.3). Catalysed by phosphoserine phosphatase: aay (101892729).

Proline biosynthesis, glutamate => proline (module M00015, complete in this genome)
1. L-Glutamate => L-Glutamyl 5-phosphate. ATP + L-Glutamate <=> ADP + L-Glutamyl 5-phosphate (R00239, EC 2.7.2.11). Catalysed by delta-1-pyrroline-5-carboxylate synthetase: 101895972.
2. L-Glutamyl 5-phosphate => L-Glutamate 5-semialdehyde. L-Glutamate 5-semialdehyde + Orthophosphate + NADP+ <=> L-Glutamyl 5-phosphate + NADPH + H+ (R03313, EC 1.2.1.41). Catalysed by delta-1-pyrroline-5-carboxylate synthetase: 101895972.
3. L-Glutamate 5-semialdehyde => (S)-1-Pyrroline-5-carboxylate. L-Glutamate 5-semialdehyde <=> (S)-1-Pyrroline-5-carboxylate + H2O (R03314). Non-enzymatic.
4. (S)-1-Pyrroline-5-carboxylate => L-Proline. L-Proline + NADP+ <=> (S)-1-Pyrroline-5-carboxylate + NADPH + H+ (R01251, EC 1.5.1.2). Catalysed by pyrroline-5-carboxylate reductase: P5cr-2 (101891566), P5cr (101899388).

Cysteine biosynthesis, homocysteine + serine => cysteine (module M00338, complete in this genome)
1. L-Serine + L-Homocysteine => L-Cystathionine. L-Serine + L-Homocysteine <=> L-Cystathionine + H2O (R01290, EC 4.2.1.22). Catalysed by cystathionine beta-synthase: 101897352.
2. L-Cystathionine => L-Cysteine. L-Cystathionine + H2O <=> L-Cysteine + Ammonia + 2-Oxobutanoate (R01001, EC 4.4.1.1). Catalysed by cystathionine gamma-lyase: Cth (101889660).

Urea cycle (module M00029, partly present)
1. Ammonia => Carbamoyl phosphate. Reaction R00149. No gene is listed for this step.
2. Carbamoyl phosphate + L-Ornithine => L-Citrulline. Reaction R01398. No gene is listed for this step.
3. L-Citrulline + L-Aspartate => N-(L-Arginino)succinate. ATP + L-Citrulline + L-Aspartate <=> AMP + Diphosphate + N-(L-Arginino)succinate (R01954, EC 6.3.4.5). Catalysed by argininosuccinate synthase: Ass (101892528).
4. N-(L-Arginino)succinate => L-Arginine + Fumarate. N-(L-Arginino)succinate <=> Fumarate + L-Arginine (R01086, EC 4.3.2.1). Catalysed by argininosuccinate lyase: Argl (101896006).
5. L-Arginine => L-Ornithine + Urea. L-Arginine + H2O <=> L-Ornithine + Urea (R00551, EC 3.5.3.1). Catalysed by arginase: 101899521, 131800863, 131803206.

Further reactions
  3-Methyl-2-oxobutanoic acid <=> L-Valine. L-Valine + 2-Oxoglutarate <=> 3-Methyl-2-oxobutanoic acid + L-Glutamate (R01214, EC 2.6.1.42). Catalysed by branched-chain amino acid aminotransferase: Bcat (101896821).
  (S)-3-Methyl-2-oxopentanoic acid <=> L-Isoleucine. L-Isoleucine + 2-Oxoglutarate <=> (S)-3-Methyl-2-oxopentanoic acid + L-Glutamate (R02199, EC 2.6.1.42). Catalysed by branched-chain amino acid aminotransferase: Bcat.
  L-Threonine => 2-Oxobutanoate. L-Threonine <=> 2-Oxobutanoate + Ammonia (R00996, EC 4.3.1.19). Catalysed by threonine dehydratase: 101890531, 131802222, 131802696.
  L-Methionine => S-Adenosyl-L-methionine. Orthophosphate + Diphosphate + S-Adenosyl-L-methionine <=> ATP + L-Methionine + H2O (R00177, EC 2.5.1.6). Catalysed by S-adenosylmethionine synthetase: Sam-S (101898767).
  N-Acetylornithine => L-Ornithine. N-Acetylornithine + H2O <=> Acetate + L-Ornithine (R00669, EC 3.5.1.14). Catalysed by aminoacylase: 101897431, 101900051, 101900512.
  D-Fructose 6-phosphate <=> D-Fructose 1,6-bisphosphate. ATP + D-Fructose 6-phosphate <=> ADP + D-Fructose 1,6-bisphosphate (R00756, EC 2.7.1.11). Catalysed by 6-phosphofructokinase 1: Pfk (101891392).
  D-Fructose 1,6-bisphosphate <=> D-Glyceraldehyde 3-phosphate. D-Fructose 1,6-bisphosphate <=> Glycerone phosphate + D-Glyceraldehyde 3-phosphate (R01068, EC 4.1.2.13). Catalysed by fructose-bisphosphate aldolase, class I: 101887606, 101896342.
  Phenylpyruvate => L-Phenylalanine. L-Phenylalanine + 2-Oxoglutarate <=> Phenylpyruvate + L-Glutamate (R00694, EC 2.6.1.1). Catalysed by aspartate aminotransferase, cytoplasmic: Got1 (101892419); aspartate aminotransferase, mitochondrial: Got2 (101899900).
  3-(4-Hydroxyphenyl)pyruvate => L-Tyrosine. L-Tyrosine + 2-Oxoglutarate <=> 3-(4-Hydroxyphenyl)pyruvate + L-Glutamate (R00734, EC 2.6.1.1). Catalysed by aspartate aminotransferase, cytoplasmic: Got1; aspartate aminotransferase, mitochondrial: Got2.
  D-Ribose 5-phosphate => 5-Phospho-alpha-D-ribose 1-diphosphate. ATP + D-Ribose 5-phosphate <=> AMP + 5-Phospho-alpha-D-ribose 1-diphosphate (R01049, EC 2.7.6.1). Catalysed by ribose-phosphate pyrophosphokinase: 131802524, 131802531, 131802534, 131802535, 131802541, 131802563, 131802564, 131802569, 131802571, 131802573, 131802575.
  Pyruvate => Oxaloacetate. ATP + Pyruvate + HCO3- <=> ADP + Orthophosphate + Oxaloacetate (R00344, EC 6.4.1.1). Catalysed by pyruvate carboxylase: PCB (101888004).
  L-Aspartate <=> Oxaloacetate. L-Aspartate + 2-Oxoglutarate <=> Oxaloacetate + L-Glutamate (R00355, EC 2.6.1.1). Catalysed by aspartate aminotransferase, cytoplasmic: Got1; aspartate aminotransferase, mitochondrial: Got2.
  L-Aspartate => L-Asparagine. ATP + L-Aspartate + L-Glutamine + H2O <=> AMP + Diphosphate + L-Asparagine + L-Glutamate (R00578, EC 6.3.5.4). Catalysed by asparagine synthase (glutamine-hydrolysing): 101894001, AsnS (101894179).
  L-Glutamate => L-Glutamine. ATP + L-Glutamate + Ammonia <=> ADP + Orthophosphate + L-Glutamine (R00253, EC 6.3.1.2). Catalysed by glutamine synthetase: 101893753, 101893922, Gs2 (101895666).
  L-Threonine <=> Glycine. L-Threonine <=> Glycine + Acetaldehyde (R00751, EC 4.1.2.48). Catalysed by threonine aldolase: 101895854, 131806788.
  Glycine <=> L-Serine. 5,10-Methylenetetrahydrofolate + Glycine + H2O <=> Tetrahydrofolate + L-Serine (R00945, EC 2.1.2.1). Catalysed by glycine hydroxymethyltransferase: Shmt (101896545).
  L-Serine => Pyruvate. L-Serine <=> Pyruvate + Ammonia (R00220, EC 4.3.1.19). Catalysed by threonine dehydratase: 101890531, 131802222, 131802696.
  2-Oxoglutarate <=> L-Glutamate. L-Alanine + 2-Oxoglutarate <=> Pyruvate + L-Glutamate (R00258, EC 2.6.1.2). Catalysed by alanine transaminase: 101891106.
  (S)-1-Pyrroline-5-carboxylate => L-Proline. L-Proline + NAD+ <=> (S)-1-Pyrroline-5-carboxylate + NADH + H+ (R01248, EC 1.5.1.2). Catalysed by pyrroline-5-carboxylate reductase: P5cr-2, P5cr.
  L-Phenylalanine => L-Tyrosine. Tetrahydrobiopterin + L-Phenylalanine + Oxygen <=> Dihydrobiopterin + L-Tyrosine + H2O (R01795, EC 1.14.16.1). Catalysed by phenylalanine-4-hydroxylase: 101888256.
  L-Leucine <=> 4-Methyl-2-oxopentanoate. L-Leucine + 2-Oxoglutarate <=> 4-Methyl-2-oxopentanoate + L-Glutamate (R01090, EC 2.6.1.42). Catalysed by branched-chain amino acid aminotransferase: Bcat.

Other genes on the map
  101893373: uncharacterized protein LOC101893373 [K00264; EC 1.4.1.14]
  131804054: uncharacterized protein LOC131804054 [K00264; EC 1.4.1.14]

Modules complete in this genome
  Serine biosynthesis, glycerate-3P => serine (M00020)
  Cysteine biosynthesis, homocysteine + serine => cysteine (M00338)
  Citrate cycle, first carbon oxidation, oxaloacetate => 2-oxoglutarate (M00010)
  Glycolysis, core module involving three-carbon compounds (M00002)
  PRPP biosynthesis, ribose-5P => PRPP (M00005)
  Pentose phosphate pathway, non-oxidative phase, fructose-6P => ribose-5P (M00007)
  Proline biosynthesis, glutamate => proline (M00015)
